Base excision repair - Streptococcus pneumoniae A026 (serotype 19F)
KEGG pathway spnn03410
Organism: Streptococcus pneumoniae A026 (serotype 19F) (Prokaryotes > Bacteria > Bacilli > Streptococcus)
The steps and any description are KEGG's general ones. This genome's genes are matched to them by orthology.
Class: Genetic Information Processing > Replication and repair

[Genes]
T308_00825: 3-methyl-adenine DNA glycosylase [K01246; EC 3.2.2.20]
T308_05420: DNA ligase LigA [K01972; EC 6.5.1.2]
T308_00085: DNA polymerase I [K02335; EC 2.7.7.7]
T308_04635: adenine glycosylase [K03575; EC 3.2.2.31]
T308_05575: uracil-DNA glycosylase [K03648; EC 3.2.2.27]
T308_02885: single-stranded-DNA-specific exonuclease [K07462; EC 3.1.-.-]
T308_05770: 5-hydroxymethyluracil DNA glycosylase [K10563; EC 3.2.2.23, 4.2.99.18]
T308_04390: endonuclease III [K10773; EC 3.2.2.-, 4.2.99.18]
